Glyoxylate and dicarboxylate metabolism in an organism or community that the file does not name
Subsystem of M_xanthus_model_V5_5 (BondonMickael/M_xanthus-E_coli-Predation), a genome-scale metabolic model of an organism or community that the file does not name. It holds 7 reactions and 15 genes.
The model file names no subsystems; reactions are grouped by the subsystem or pathway that their identifiers have in BiGG, VMH, KEGG or MetaCyc, so a group may be only a fragment of its pathway.

1. (3R)-3-Hydroxybutanoyl-CoA hydro-lyase, EC 4.2.1.55
   (R)-3-Hydroxybutanoyl-CoA <=> Crotonyl-CoA + H2O  (cytosol)
   Genes: MXAN_3799 and MXAN_3757
   KEGG R03027; MetaNetX MNXR107898

2. isocitrate glyoxylate-lyase (succinate-forming) [c], EC 4.1.3.1
   Isocitrate <=> Glyoxalate + Succinate  (cytosol)
   Genes: MXAN_6442
   Rhea 13248; KEGG R00479; MetaNetX MNXR100789

3. aldehyde dehydrogenase (glyoxylate, NAD)
   Glyoxalate + H2O + NAD => 2 H+ + NADH + Oxalate  (cytosol)
   Genes: MXAN_0625 and MXAN_6986 and MXAN_2841 and MXAN_7391 and MXAN_5040 and MXAN_0626 and MXAN_2844
   MetaNetX MNXR100304

4. hydrogen-peroxide:hydrogen-peroxide oxidoreductase, EC 1.11.1.6, 1.11.1.21
   2 H2O + O2 => 2 H2O2  (cytosol)
   Genes: MXAN_6188 or MXAN_4389
   Rhea 20310, 20312; KEGG R00009; MetaNetX MNXR96455

5. Formate:NAD+ oxidoreductase, EC 1.2.1.2, 1.17.1.9
   Formate + NAD => CO2 + H+ + NADH  (cytosol)
   Genes: MXAN_4341
   Rhea 15988; KEGG R00519; MetaNetX MNXR99475

6. 2-Phosphoglycolate phosphohydrolase, EC 3.1.3.18
   2-Phosphoglycolate + H2O => Glycolate + Phosphate  (cytosol)
   Genes: MXAN_6112 and MXAN_6859
   Rhea 14370, 14372; KEGG R01334; MetaNetX MNXR102543

7. glycolaldehyde:NAD+ oxidoreductase, EC 1.2.1.21
   Glycolaldehyde + H2O + NAD => Glycolate + 2 H+ + NADH  (cytosol)
   Rhea 20002, 20004; KEGG R01333; MetaNetX MNXR100060